One subsystem of SRR9220662.asm1 (Gibbons-Lab/2021_microbiome_course_data), a genome-scale metabolic model of an organism or community that the file does not name: 5 reactions and 4 genes.
The model file names no subsystems; reactions are grouped by the subsystem or pathway that their identifiers have in BiGG, VMH, KEGG or MetaCyc, so a group may be only a fragment of its pathway.

- ATP + Coenzyme A + Propionate (n-C3:0) => AMP + Propanoyl-CoA + Diphosphate in the cytosol. Acetyl-CoA synthase (propionate) (EC 6.2.1.17), encoded by k141_185_130 or k141_64_55 or k141_73_160.
- Coenzyme A + Propionyladenylate <=> AMP + Propanoyl-CoA in the cytosol. PACPT_1, encoded by k141_185_130.
- ATP + Bicarbonate + Propanoyl-CoA => ADP + H+ + (S)-Methylmalonyl-CoA + Phosphate in the cytosol. Propionyl-CoA carboxylase (EC 6.4.1.3), encoded by k141_171_103.
- ATP + Propionate (n-C3:0) <=> Propionyladenylate + Diphosphate in the cytosol. APAT_1, encoded by k141_185_130.
- Coenzyme A + (S)-Methylmalonate semialdehyde + Nicotinamide adenine dinucleotide => CO2 + Nicotinamide adenine dinucleotide - reduced + Propanoyl-CoA in the cytosol. (S)-Methylmalonate semialdehyde:NAD+ oxidoreductase (CoA-propanoylating) (EC 1.2.1.27), no gene assigned.

Genes: k141_185_130, k141_64_55, k141_73_160, k141_171_103

Subsystem: Propanoate metabolism